Cardiolipin Biosynthesis CL(i-12:0/i-24:0/i-19:0/i-20:0) (SMP0054862, PW055770)

Organism: Homo sapiens
Category: Disease

Reactions
1. NADH + Dihydroxyacetone phosphate + Hydrogen Ion => NAD + Glycerol 3-phosphate; enzyme: Glycerol-3-phosphate dehydrogenase [NAD(+)], cytoplasmic (GPD1)
2. Isododecanoyl-CoA + Glycerol 3-phosphate => Coenzyme A + LPA(i-12:0/0:0); enzyme: Glycerol-3-phosphate acyltransferase 1, mitochondrial (GPAM)
3. LPA(i-12:0/0:0) + Isotetracosanoyl-CoA => Coenzyme A + PA(i-12:0/i-24:0); enzyme: 1-acyl-sn-glycerol-3-phosphate acyltransferase epsilon (AGPAT5)
4. PA(i-12:0/i-24:0) + Cytidine triphosphate => CDP-DG(i-12:0/i-24:0) + Pyrophosphate; enzyme: Phosphatidate cytidylyltransferase 2 (CDS2); EC 2.7.7.41
5. CDP-DG(i-12:0/i-24:0) + Glycerol 3-phosphate => Cytidine monophosphate + PGP(i-12:0/i-24:0); enzyme: CDP-diacylglycerol--glycerol-3-phosphate 3-phosphatidyltransferase, mitochondrial (PGS1); EC 2.7.8.5
6. Water + PGP(i-12:0/i-24:0) => PG(i-12:0/i-24:0) + Phosphate; enzyme: Phosphatidylglycerophosphatase and protein-tyrosine phosphatase 1 (PTPMT1)
7. PG(i-12:0/i-24:0) + CDP-DG(i-19:0/i-20:0) => Cytidine monophosphate + CL(i-12:0/i-24:0/i-19:0/i-20:0); enzyme: Cardiolipin synthase (CRLS1)

Linked pathways
Glycolysis via Dihydroxyacetone phosphate

Proteins
Phosphatidate cytidylyltransferase 2 (CDS2, O95674); Cardiolipin synthase (CRLS1, Q9UJA2); CDP-diacylglycerol--glycerol-3-phosphate 3-phosphatidyltransferase, mitochondrial (PGS1, Q32NB8); Glycerol-3-phosphate acyltransferase 1, mitochondrial (GPAM, Q9HCL2); Glycerol-3-phosphate dehydrogenase [NAD(+)], cytoplasmic (GPD1, P21695); Phosphatidylglycerophosphatase and protein-tyrosine phosphatase 1 (PTPMT1, Q8WUK0); 1-acyl-sn-glycerol-3-phosphate acyltransferase epsilon (AGPAT5, Q9NUQ2)

Metabolites
CDP-DG(i-12:0/i-24:0); CDP-DG(i-19:0/i-20:0); CL(i-12:0/i-24:0/i-19:0/i-20:0); Coenzyme A; Cytidine monophosphate; Cytidine triphosphate; Dihydroxyacetone phosphate; Glycerol 3-phosphate; Hydrogen Ion; Isododecanoyl-CoA; Isotetracosanoyl-CoA; LPA(i-12:0/0:0); NAD; NADH; PA(i-12:0/i-24:0); PG(i-12:0/i-24:0); PGP(i-12:0/i-24:0); Phosphate; Pyrophosphate; Water

Summary
Cardiolipin (CL) is an important component of the inner mitochondrial membrane where it constitutes about 20% of the total lipid composition. It is essential for the optimal function of numerous enzymes that are involved in mitochondrial energy metabolism. (Wikipedia) Cardiolipin biosynthesis occurs mainly in the mitochondria, but there also exists an alternative synthesis route for CDP-diacylglycerol that takes place in the endoplasmic reticulum. This second route may supplement this pathway. All membrane-localized enzymes are coloured dark green in the image. First, dihydroxyacetone phosphate (or glycerone phosphate) from glycolysis is used by the cytosolic enzyme glycerol-3-phosphate dehydrogenase [NAD(+)] to synthesize sn-glycerol 3-phosphate. Second, the mitochondrial outer membrane enzyme glycerol-3-phosphate acyltransferase esterifies an acyl-group to the sn-1 position of sn-glycerol 3-phosphate to form 1-acyl-sn-glycerol 3-phosphate (lysophosphatidic acid or LPA). Third, the enzyme 1-acyl-sn-glycerol-3-phosphate acyltransferase converts LPA into phosphatidic acid (PA or 1,2-diacyl-sn-glycerol 3-phosphate) by esterifying an acyl-group to the sn-2 position of the glycerol backbone. PA is then transferred to the inner mitochondrial membrane to continue cardiolipin synthesis. Fourth, magnesium-dependent phosphatidate cytidylyltransferase catalyzes the conversion of PA into CDP-diacylglycerol. Fifth, CDP-diacylglycerol--glycerol-3-phosphate 3-phosphatidyltransferase synthesizes phosphatidylglycerophosphate (PGP). Sixth, phosphatidylglycerophosphatase and protein-tyrosine phosphatase dephosphorylates PGP to form phosphatidylglycerol (PG). Last, cardiolipin synthase catalyzes the synthesis of cardiolipin by transferring a phosphatidyl group from a second CDP-diacylglycerol to PG. It requires a divalent metal cation cofactor. Newly synthesized cardiolipins undergo remodeling, a process carried out by the enzyme tafazzin. A mutated tafazzin gene disrupts this post-synthetic remodeling and causes Barth syndrome (BTHS), an X-linked human disease (PMID: 16973164). BTHS patients seem to lack acyl specificity and consequently, many potential cardiolipin species can exist (PMID: 16226238).

References
PMID 16678169, PMID 21173190, PMID 22409430, PMID 18238778, PMID 16460752, PMID 24549054, PMID 7772607, PMID 14702039, PMID 17974005